Histidine metabolism in Blautia schinkii
Subsystem of 180164.11 (emmamglass/ProbioticsAndWomensHealth), a genome-scale metabolic model of Blautia schinkii. It holds 12 reactions and 14 genes.
The model file names no subsystems; reactions are grouped by the subsystem or pathway that their identifiers have in BiGG, VMH, KEGG or MetaCyc, so a group may be only a fragment of its pathway.
Gene identifiers with a prefix, such as blab:EYS05_15280, appear to be sequence matches in KEGG and can belong to other species.

- ATP + PRPP → Phosphoribosyl-ATP + PPi + H+ in the cytosol. Phosphoribosyladenosine Triphosphate:Pyrophosphate Phosphoribosyltransferase (EC 2.4.2.17), encoded by blab:EYS05_15280 or rum:CK1_07900.
- H2O + Phosphoribosyl-ATP → Phosphoribosyl-AMP + PPi + 2 H+ in the cytosol. Phosphoribosyl-Atp Pyrophosphatase (EC 3.6.1.31), encoded by rum:CK1_07930.
- H2O + Phosphoribosyl-AMP ⇌ phosphoribosylformiminoaicar-phosphate in the cytosol. 1-(5-phospho-D-ribosyl)-AMP 1,6-hydrolase (EC 3.5.4.19), encoded by rum:CK1_07930.
- phosphoribosylformiminoaicar-phosphate ⇌ phosphoribulosylformimino-AICAR-phosphate in the cytosol. 1-(5-Phosphoribosyl)-5-[(5-Phosphoribosylamino)Methylideneamino]Imidazole-4-Carboxamide Ketol-Isomerase (EC 5.3.1.16), encoded by rum:CK1_24360.
- phosphoribulosylformimino-AICAR-phosphate + L-Glutamine → AICAR + L-Glutamate + H+ + D-erythro-imidazol-glycerol-phosphate in the cytosol. GLUTAMIDOTRANS-RXN (EC 2.4.2.-, 4.1.3.-, 4.3.2.10), encoded by rum:CK1_33690 or blab:EYS05_10910.
- L-Glutamate + imidazole acetol-phosphate ⇌ L-histidinol-phosphate + 2-Oxoglutarate in the cytosol. 5-Amino-2-oxopentanoate:2-oxoglutarate aminotransferase (EC 2.6.1.9), encoded by rum:CK1_23240.
- H2O + L-histidinol-phosphate → L-Histidinol + Phosphate in the cytosol. HISTIDPHOS-RXN (EC 3.1.3.15), encoded by plut:EI981_05815 or blab:EYS05_11000 or dfg:B0537_03745.
- NAD + L-Histidinol ⇌ NADH + H+ + L-Histidinal in the cytosol. Histidinol dehydrogenase (EC 1.1.1.23), encoded by rum:CK1_07910.
- L-Histidinal + H2O + NAD ⇌ L-Histidine + NADH + 2 H+ in the cytosol. Histidinal dehydrogenase (EC 1.1.1.23), encoded by rum:CK1_07910.
- 5-Formiminotetrahydrofolate + L-Glutamate ⇌ N-Formimino-L-glutamate + Tetrahydrofolate in the cytosol. 5-Formiminotetrahydrofolate:L-glutamate N-formiminotransferase (EC 2.1.2.5), encoded by ttr:Tter_0694.
- D-erythro-imidazol-glycerol-phosphate → imidazole acetol-phosphate + H2O in the cytosol. D-erythro-1-(Imidazol-4-yl)glycerol 3-phosphate hydro-lyase (EC 4.2.1.19), encoded by blab:EYS05_15295.
- Imidazole acetaldehyde + H2O + NAD ⇌ 4-Imidazoleacetate + NADH + 2 H+ in the cytosol. Imidazole acetaldehyde:NAD+ oxidoreductase (EC 1.2.1.3), encoded by blab:EYS05_02130.

Genes: blab:EYS05_15295, blab:EYS05_15280, rum:CK1_07900, rum:CK1_33690, blab:EYS05_10910, rum:CK1_23240, ttr:Tter_0694, plut:EI981_05815, blab:EYS05_11000, dfg:B0537_03745, rum:CK1_24360, rum:CK1_07910, rum:CK1_07930, blab:EYS05_02130